Pathway: Bacterial secretion system - Curtobacterium sp. TC1
KEGG pathway curo03070
Organism: Curtobacterium sp. TC1 (Prokaryotes > Bacteria > Actinomycetota > Curtobacterium)
The steps and any description are KEGG's general ones. This genome's genes are matched to them by orthology.
Only part of this genome's gene assignments is listed here.
Class: Environmental Information Processing > Membrane transport

## Genes
- secG (KZI27_11680): preprotein translocase subunit SecG [K03075]
